Pathway: RNA degradation - Chlamydia trachomatis L2b/8200/07
KEGG pathway ctlq03018
Organism: Chlamydia trachomatis L2b/8200/07 (Prokaryotes > Bacteria > Chlamydiota > Chlamydia)
Genes are placed on KEGG's reference pathway by orthology. The organism may not use every step.
Class: Genetic Information Processing > Folding, sorting and degradation

[Genes]
- L2B8200_00614: enolase [K01689; EC 4.2.1.11]
- L2B8200_00896: polynucleotide phosphorylase/polyadenylase [K00962; EC 2.7.7.8]
- L2B8200_00411: exoribonuclease R [K12573; EC 3.1.13.1]
- L2B8200_00515: hypothetical protein [K03628]
- L2B8200_00206: diphosphate--fructose-6-phosphate 1-phosphotransferase [K00850; EC 2.7.1.11]
- L2B8200_00410: molecular chaperone DnaK [K04043]
- L2B8200_00111: chaperonin GroEL [K04077; EC 5.6.1.7]
- L2B8200_00424: poly(A) polymerase I [K00970; EC 2.7.7.19]
- L2B8200_00743: tRNA CCA-pyrophosphorylase [K00974; EC 2.7.7.72, 3.1.3.-, 3.1.4.-]
